Palmitate Biosynthesis 2 (SMP0548986)

Organism: Escherichia coli (strain UTI89 / UPEC)
Category: Metabolite Pathway / Metabolic
Propagated by homology from SMP0002058

Summary
Palmitate is synthesized by stepwise condensation of C2 units to a growing acyl chain. Each elongation cycle results in the addition of two carbons to the acyl chain, and consists of four separate reactions. The pathway starts with acetyl-CoA interacting with hydrogen carbonate through an ATP driven acetyl-CoA carboxylase resulting in a phosphate, an ADP , a hydrogen ion and a malonyl-CoA. The latter compound interacts with a holo-[acp] through a malonyl-CoA-ACP transacylase resulting in a CoA and a malonyl-[acp]. This compound interacts with hydrogen ion, acetyl-CoA through a KASIII resulting in a CoA, carbon dioxide and an acetoacetyl-[acp]. The latter compound interacts with a hydrogen ion through a NADPH driven 3-oxoacyl-[acyl-carrier-protein] reductase resulting in an NADP and a (R) 3-Hydroxybutanoyl-[acp](1). This compound is then dehydrated by a 3-hydroxyacyl-[acyl-carrier-protein] dehydratase resulting in the release of water and a crotonyl-[acp](2). The crotonyl-[acp] interacts with a hydrogen ion through a NADH enoyl-[acyl-carrier-protein] reductase(NAD) resulting in NAD and a butyryl-[acp](3). The butyryl-[acp] interacts with a hydrogen ion, a malonyl-[acp] through a KASI resulting in a holo-[acp],carbon dioxide and a 3-oxo-hexanoyl-[acp](4). The 3-oxo-hexanoyl-[acp] interacts with a hydrogen ion through a NADPH driven 3-oxoacyl-[acyl-carrier-protein] reductase resulting in an NADP and a (R) 3-Hydroxyhexanoyl-[acp](1). This compound is then dehydrated by a 3-hydroxyacyl-[acyl-carrier-protein] dehydratase resulting in the release of water and a trans hex-2-enoyl-[acp](2). The trans hex-2-enoyl-[acp] interacts with a hydrogen ion through a NADH enoyl-[acyl-carrier-protein] reductase(NAD) resulting in NAD and a hexanoyl-[acp](3). The hexanoyl-[acp] interacts with a hydrogen ion, a malonyl-[acp] through a KASI resulting in a holo-[acp],carbon dioxide and a 3-oxo-octanoyl-[acp](4). The 3-oxo-octanoyl-[acp] interacts with a hydrogen ion through a NADPH driven 3-oxoacyl-[acyl-carrier-protein] reductase resulting in an NADP and a (R) 3-Hydroxyoctanoyl-[acp](1). This compound is then dehydrated by a 3-hydroxyacyl-[acyl-carrier-protein] dehydratase resulting in the release of water and a trans oct-2-enoyl-[acp](2). The trans oct-2-enoyl-[acp] interacts with a hydrogen ion through a NADH enoyl-[acyl-carrier-protein] reductase(NAD) resulting in NAD and a octanoyl-[acp](3). The octanoyl-[acp] interacts with a hydrogen ion, a malonyl-[acp] through a KASI resulting in a holo-[acp],carbon dioxide and a 3-oxo-decanoyl-[acp](4). The 3-oxo-decanoyl-[acp] interacts with a hydrogen ion through a NADPH driven 3-oxoacyl-[acyl-carrier-protein] reductase resulting in an NADP and a (R) 3-Hydroxydecanoyl-[acp](1). This compound is then dehydrated by a 3-hydroxyacyl-[acyl-carrier-protein] dehydratase resulting in the release of water and a trans-delta2-decenoyl-[acp](2). The a trans-delta2-decenoyl-[acp] interacts with a hydrogen ion through a NADH enoyl-[acyl-carrier-protein] reductase(NAD) resulting in NAD and a decanoyl-[acp](3). The decanoyl-[acp] interacts with a malonyl-[acp] through a KASI resulting in a holo-[acp],carbon dioxide and a 3-oxo-dodecanoyl-[acp](4). The 3-oxo-dodecanoyl-[acp ]interacts with a hydrogen ion through a NADPH driven 3-oxoacyl-[acyl-carrier-protein] reductase resulting in an NADP and a (R) 3-Hydroxydodecanoyl-[acp](1). This compound is then dehydrated by a 3-hydroxyacyl-[acyl-carrier-protein] dehydratase resulting in the release of water and a trans dodec-2-enoyl-[acp](2). The trans dodec-2-enoyl-[acp] interacts with a hydrogen ion through a NADH enoyl-[acyl-carrier-protein] reductase(NAD) resulting in NAD and a dodecanoyl-[acp](3). This compound can either react with water spontaneously resulting in a hydrogen ion, a holo-[acp] and a dodecanoic acid or it interacts with a hydrogen ion, a malonyl-[acp] through a KASI resulting in a holo-[acp],carbon dioxide and a 3-oxo-myristoyl-[acp](4). The 3-oxo-myristoyl-[acp] interacts with a hydrogen ion through a NADPH driven 3-oxoacyl-[acyl-carrier-protein] reductase resulting in an NADP and a (3R) 3-Hydroxymyristoyl-[acp](1). This compound is then dehydrated by a 3-hydroxyacyl-[acyl-carrier-protein] dehydratase resulting in the release of water and a trans tetradec-2-enoyl-[acp](2). This compound interacts with a hydrogen ion, through a NADH-driven KASI resulting in a NAD and a myristoyl-[acp]. Myristoyl-[acp] with a hydrogen ion, a malonyl-[acp] through a KASI resulting in a holo-[acp],carbon dioxide and a 3-oxo-palmitoyl-[acp](4). The 3-oxo-palmitoyl-[acp] interacts with a hydrogen ion through a NADPH driven 3-oxoacyl-[acyl-carrier-protein] reductase resulting in an NADP and a (3R) 3-Hydroxypalmitoyl-[acp](1). This compound is then dehydrated by a 3-hydroxyacyl-[acyl-carrier-protein] dehydratase resulting in the release of water and a trans hexadecenoyl-[acp](2). The trans hexadecenoyl-[acp] interacts with a hydrogen ion through a NADH enoyl-[acyl-carrier-protein] reductase(NAD) resulting in NAD and a palmitoyl-[acp](3). Palmitoyl then reacts with water spontaneously resulting in a hydrogen ion, a holo-[acp] and palmitic acid. No integral membrane protein required for long chain fatty acid uptake has been identified in E. coli. The transport of long chain fatty acids across the cytoplasmic membrane is dependent on fatty acyl-CoA synthetase. An energised membrane is necessary for fatty acid transport and it has been suggested that uncharged fatty acids flip across the inner membrane by diffusion.